AGORA2 Escherichia coli O157 H7 EDL933: Glutamate metabolism
Organism: Escherichia coli O157 H7 EDL933
15 reactions and 20 genes.

1. D-Glutamate hydro-lyase (cyclizing) (GLUHL)
   D-Glutamate <-> 5-Oxo-D-proline + H2O  (cytosol)
   Genes: Z_RS18260

2. glutamate racemase (GLUR), EC 5.1.1.3
   D-Glutamate <-> L-glutamate  (cytosol)
   Genes: 155864.8.4884.peg
   MetaNetX MNXR31606

3. 4-aminobutyrate transaminase (ABTAr), EC 2.6.1.19
   4-Aminobutanoate + 2-Oxoglutarate <-> L-glutamate + Succinic semialdehyde  (cytosol)
   Genes: Z_RS11540 or Z_RS18540
   MetaNetX MNXR30569

4. L-Alanine Transaminase (ALATA_L), EC 2.6.1.2
   2-Oxoglutarate + L-alanine <-> L-glutamate + Pyruvate  (cytosol)
   Genes: 155864.8.3068.peg
   Rhea 19456; KEGG R00258; MetaNetX MNXR95698

5. ATP:L-glutamate 1-phosphotransferase (G1PT)
   ATP + L-glutamate + H+ <-> ADP + L-Glutamyl 1-phosphate  (cytosol)
   Genes: WP_001301560.1 or Z_RS20000

6. Glutamine Synthetase (GLNS), EC 6.3.1.2
   ATP + L-glutamate + Ammonium -> ADP + L-glutamine + H+ + phosphate  (cytosol)
   Genes: 155864.8.4764_18.peg
   Rhea 16172; KEGG R00253; MetaNetX MNXR100024

7. glutaminase (GLUN), EC 1.4.1.13, 1.4.7.1, 3.5.1.2, 3.5.1.38, 4.3.3.6, 6.3.4.2, 6.3.5.2, 6.3.5.4, 6.3.5.5
   L-glutamine + H2O -> L-glutamate + Ammonium  (cytosol)
   Genes: 155864.8.1759.peg or 155864.8.546.peg
   Rhea 15892; KEGG R00256; MetaNetX MNXR100030

8. Glutamate Decarboxylase (GLUDC), EC 4.1.1.15
   L-glutamate + H+ -> 4-Aminobutanoate + CO2  (cytosol)
   Genes: (Z_RS23160 or Z_RS10405) or (WP_000978640.1 or WP_001295380.1)
   Rhea 17788; KEGG R00261; MetaNetX MNXR95942

9. Glutamate mutase (GLUM)
   L-glutamate <-> L-threo-3-Methylaspartate + H+  (cytosol)

10. Methylaspartase (3MASPL)
   L-threo-3-Methylaspartate + H+ -> Mesaconate + Ammonium  (cytosol)

11. Mesaconate hydratase (MESCONH)
   H2O + Mesaconate <-> (S)-Citramalate  (cytosol)

12. L-Glutamate:NADP+ oxidoreductase (transaminating) (GLUOX), EC 1.4.1.13
   2 L-glutamate + NADP+ <-> 2-Oxoglutarate + L-glutamine + H+ + NADPH  (cytosol)
   Genes: Z_RS21535 and (Z_RS21540 or Z_RS18320)
   MetaNetX MNXR31609

13. glutamate synthase (NADH2) (GLUSx), EC 1.4.1.13
   2-Oxoglutarate + L-glutamine + H+ + NADH -> 2 L-glutamate + NAD+  (cytosol)
   Genes: 155864.8.4026_1.peg or 155864.8.4027_2.peg
   MetaNetX MNXR31608

14. 1-pyrroline-5-carboxylate dehydrogenase (P5CD), EC 1.5.1.12
   1-Pyrroline-5-carboxylate + 2 H2O + NAD+ -> L-glutamate + H+ + NADH  (cytosol)
   Genes: Z_RS07040
   MetaNetX MNXR69619

15. 1-pyrroline-5-carboxylate dehydrogenase (PUTA3), EC 1.5.1.12
   L-Glutamate 5-semialdehyde + H2O + NAD+ -> L-glutamate + 2 H+ + NADH  (cytosol)
   Genes: Z_RS07040
   MetaNetX MNXR32297

Genes: Z_RS11540, Z_RS18540, 155864.8.3068.peg, WP_001301560.1, Z_RS20000, 155864.8.4764_18.peg, Z_RS23160, Z_RS10405, WP_000978640.1, WP_001295380.1, Z_RS18260, 155864.8.1759.peg, 155864.8.546.peg, Z_RS21535, Z_RS21540, Z_RS18320, 155864.8.4884.peg, 155864.8.4026_1.peg, 155864.8.4027_2.peg, Z_RS07040